ecModel_batch (SysBioChalmers/EnzymeConstrained_humanModels): Exchange/demand reactions (part 2 of 2)
Organism: Homo sapiens
1408 reactions and 7 genes.

Boundary reactions, mitochondria, closed by default: dATP; dCTP; dGTP; dTTP; trans-4-hydroxy-L-proline; cob(II)alamin; cob(I)alamin; biotin.

Boundary reactions, nucleus, closed by default: dATP; dCTP; dGTP; dTTP; ITP; biotin.

Boundary reactions, endoplasmic reticulum, closed by default: dem2emgacpail; dgpi; ethanolamine-phosphate; gpi; m3gacpail; mem2emgacpail; glycophosphatidylinositol-(GPI)-anchored-protein-precursor; PE-LD pool; palmitoyl-CoA; Na+; L-serine.

Boundary reactions, Golgi apparatus, closed by default: T-antigen; GD3.

Boundary reactions, peroxisome, closed by default: Na+.

Boundary reactions, extracellular, enters the system: benzo[a]pyrene; naphthalene; aflatoxin B1; trichloroethene; bromobenzene; 7,12-dimethylbenz[a]anthracene; 4-(n-nitrosomethylamino)-1-(3-pyridyl)-1-butanone; 1-nitronaphthalene; 1,1-dichloroethylene; 1,2-dibromoethane; chylomicron; propanoate; butyrate; valeric acid; hexanoic acid; heptylic acid; octanoic acid; nonanoic acid; decanoic acid; undecylic acid; NEFA blood pool in; glucose; linoleate; linolenate; phytanic acid; histidine; isoleucine; leucine; lysine; methionine; phenylalanine; threonine; tryptophan; valine; H2O; O2; VLDL; chylomicron remnant; VLDL remnant; LDL remnant; CO2; alanine; asparagine; glutamine; tyrosine; cysteine; arginine; glycine; proline; serine; aspartate; glutamate; Pi; NH3; sulfate; urate; Fe2+; Na+; HCO3-; H+; zinc; K+; Ca2+; choline; ethanolamine; glycerol; acetate; ornithine; 4-aminobutyrate; dopamine; noradrenaline; 5-hydroxy-L-tryptophan; adrenaline; Fe3+; D-aspartate; D-alanine; ethanol; 5-formyl-THF; PNP; thiamin-P; thiamin-PPP; heme; biotin; biocytin; heparan sulfate proteoglycan; keratan sulfate I; keratan sulfate I, degradation product 1; keratan sulfate II (core 2-linked); keratan sulfate II (core 4-linked); chondroitin sulfate A (GalNAc4S-GlcA) proteoglycan; chondroitin sulfate B - dermatan sulfate (IdoA2S-GalNAc4S) proteoglycan; chondroitin sulfate C (GalNAc6S-GlcA) proteoglycan; chondroitin sulfate D (GlcNAc6S-GlcA2S) proteoglycan; chondroitin sulfate E (GalNAc4,6diS-GlcA) proteoglycan; hyaluronate; hyaluronan biosynthesis, precursor 1; de-Fuc form of PA6; PA6; n2m2nmasn; estradiol-17beta 3-glucuronide; acetoacetate; pyruvate; (R)-3-hydroxybutanoate; L-lactate; D-lactate; mannose; fructose; galactose; riboflavin; pantothenate; folate; chloride; alpha-tocopherol; alpha-tocotrienol; gamma-tocopherol; gamma-tocotrienol; ITP; dITP; ascorbate; thiamin; hydrogen-cyanide; homoserine; oxalate; lipoic acid; glucosamine; selenate; 2-acetyl-1-alkyl-sn-glycero-3-phosphocholine; citrulline; D-xylose; glycophosphatidylinositol-(GPI)-anchored-protein-precursor; 10-formyl-THF; 10-formyl-THF-glu(5); 10-formyl-THF-glu(6); 10-formyl-THF-glu(7); 2-hydroxybutyrate; L-dopa; cGMP; 5alpha-dihydrotestosterone-glucuronide; pentaglutamyl-folate(DHF); 5-methyl-THF; pentaglutamyl-folate(THF); hexaglutamyl-folate(DHF); hexaglutamyl-folate(THF); heptaglutamyl-folate(DHF); heptaglutamyl-folate(THF); acetone; adenine; adenosine; ADP; etiocholan-3alpha-ol-17-one 3-glucuronide.

Boundary reactions, extracellular, enters the system: 1-alkyl-2-lysoglycerol-3-phosphocholine; AKG; beta-alanine; AMP; androsterone-glucuronide; 20alpha-hydroxy-4-pregnen-3-one; aquacob(III)alamin; L-arabinose; bilirubin-bisglucuronoside; bilirubin-monoglucuronoside; bilirubin; cAMP; cys-gly; cholate; glycocholate; taurocholate; glycochenodeoxycholate; taurochenodeoxycholate; cholesterol; citrate; CMP; creatine; L-carnitine; cytidine; deoxycytidine; deoxyadenosine; deoxyguanosine; dehydroascorbic acid; dehydroepiandrosterone sulfate; dihydrofolate; digalactosylceramidesulfate; deoxyinosine; deoxyuridine; 16-glucuronide-estriol; estrone-glucuronide; estrone 3-sulfate; formate; 6-deoxy-L-galactose; (5-L-glutamyl)-L-amino acid; GDP; GMP; GQ1b; guanosine; GSSG; GSH; GTP; H2O2; IDP; IMP; inositol; inosine; cystine; leukotriene C4; LTD4; maltose; methanol; O2-; hydroxide; progesterone; D-proline; prostaglandin E1; prostaglandin E2; pyridoxamine; retinoate; sphingosine-1-phosphate; serotonin; succinate; sucrose; taurine; THF; thymidine; thyroxine; trehalose; triiodothyronine; testosterone glucuronide; UDP; UMP; urea; uridine; UTP; 16-hydroxyhexadecanoic acid; galactosylglycerol; XTP; etiocholanolone; ADP-glucose; ADP-mannose; D-ribulose; hyodeoxycholate; 4-nitrophenyl-phosphate; 5-L-gamma-glutamyl; D-glucitol; coproporphyrin III; adrenic acid; eicosanoate; arachidonate; ATP; DPA; DHA; 1,2-diacylglycerol-LD-TAG pool; (4Z,7Z,10Z,13Z,16Z)-DPA; dihomo-gamma-linolenate; omega-3-arachidonic acid; elaidate; glycogenin G4G7; Glycogen, Structure 4 (Glycogenin-1,6-{2[1,4-Glc], [1,4-Glc]}); palmitate; palmitolate; cerotic acid; histamine; margaric acid; lignocerate; (6Z,9Z)-octadecadienoic acid; gamma-linolenate; 2-lysolecithin pool; nervonic acid; stearate; oleate; PC-LD pool; PE-LD pool; PG-CL pool; PS-LD pool; pentadecylic acid; R Total; R Total 2 Position; R Total 3 Position; stearidonic acid; TAG-VLDL pool; (6Z,9Z,12Z,15Z,18Z,21Z)-THA; (9Z,12Z,15Z,18Z,21Z)-TPA; (6Z,9Z,12Z,15Z,18Z)-TPA; (9Z,12Z,15Z,18Z)-TTA; EPA; myristic acid; cis-vaccenic acid; cholesterol-ester pool; cholest-5-ene-3beta,7alpha,24(S)-triol; CTP; dGMP; dGTP; glycerone; DHAP; dTMP; dTTP; FAD; glucose-1-phosphate; gamma-glutamyl-beta-cyanoalanine; uroporphyrinogen I; coproporphyrinogen I; gamma-glutamyl-3-aminopropiononitrile; GM2.

Boundary reactions, extracellular, enters the system: GM1; PRPP; UDP-glucose; CDP; dTDP; L-3-cyanoalanine; antichymotrypsin; antitrypsin; apoA1; haptoglobin; chitobiose; Chenodeoxycholate; tauroursodeoxycholate; glycoursodeoxycholate; sulfochenodeoxycholate; glutathionyl-leukotriene C4; S-glutathionyl-2-4-dinitrobenzene; S-glutathionyl-ethacrynic acid; lithocholate; ursodeoxycholate; sulfotaurolithocholate; reverse triiodthyronine; malonyl-CoA; eicosanoyl-CoA; CoA; 3-oxodocosanoyl-CoA; 2,3-cyclic-UMP; 3-UMP; ceramide pool; alloxan; hepoxilin A3; cis-erucic acid; behenic acid; trans-4-hydroxy-L-proline; carnosine; 3alpha,12alpha-dihydroxy-5beta-cholanate; taurodeoxycholate; FMN; kynurenine; quinolinate; 3-hydroxy-L-kynurenine; O-acetylcarnitine; O-propanoylcarnitine; (6Z,9Z)-octadecadienoylcarnitine; octadecenoylcarnitine(5); stearoylcarnitine; L-palmitoylcarnitine; palmitoleoyl-carnitine; 12(S)-HPETE; 15-Keto-Prostaglandin F2A; 5(S)-HPETE; O-Arachidonoyl Ethanolamine; N-acetylmethionine; 13(S)-HPODE; 5beta-cholestane-3alpha,7alpha,12alpha,24s,25-pentol; 15(S)-HETrE; C12:0-Ethanolamide, Didecanoyl Ethanolamide; Dihomo-Gamma-Linolenoyl Ethanolamide; Docosahexaenoyl Ethanolamide; Docosatetraenoyl Ethanolamide (22:4, Delta 7, 10, 13, 16); Heptadecanoyl Thanolamide (C17:0); Hexadecenoyl Ethanolamide, C16:1-Ethanolamide (Delta 9); homogentisate; Linoleoyl Ethanolamide; Oleoyl Ethanolamide; 2-Linoleoylglycerophosphocholine; 2-Oleoylglycerophosphocholine; 2-Stearoylglycerophosphocholine; 1-Arachidonoyl-Glycero-3-Phosphocholine; 1-Docosahexaenoylglycerophosphocholine; 1-Eicosadienoylglycerophosphocholine (Delta 11,14); 1-Eicosatrienoylglycerophosphocholine (Delta 11, 14, 17); 1-Heptadecanoylglycerophosphocholine; 1-Linoleoylglycerophosphocholine (Delta 9,12); 1-Myristoylglycerophosphocholine; 1-Pentadecanoylglycerophosphocholine, Sn1-Lpc (15:0); 1-Octadeca-Trienoylglycerophosphocholine, Sn1-Lpc (18:3, Delta 9, 12, 15); 1-Octadeca-Trienoylglycerophosphocholine, Sn1-Lpc (18:3, Delta 6, 9, 12); 1-Nonadecanoylglycerophosphocholine, Sn1-Lpc (19:0); 1-Eicosenoylglycerophosphocholine (Delta 11) ,Sn1-Lpc (20:1); 1-Dihomo-Linolenoylglycerophosphocholine (20:3, Delta 8, 11, 14), Lysopc A C20:3; 1-Eicosatetraenoylglycerophosphocholine (Delta 8, 11, 14, 17), Sn1-Lpc (20:4); 1-Eicosapentenoylglycerophosphocholine (Delta 5, 8, 11, 14, 17), Sn1-Lpc (20:5); 1-Docosatetraenoylglycerophosphocholine (Delta 7, 10, 13, 16), Sn1-Lpc (22:4); 1-Docosapentenoylglycerophosphocholine (Delta 7, 10, 13, 16, 19), Sn1-Lpc (22:5)-W3; 1-Docosapentenoylglycerophosphocholine (Delta 4, 7, 10, 13, 16), Sn1-Lpc (22:5)-W6; 1-Docosahexenoylglycerophosphocholine (Delta 4, 7, 10, 13, 16, 19), Sn1-Lpc (22:6); 1-Lignocericylglycerophosphocholine (24:0), Lysopc A C24; 1-Oleoylglycerophosphocholine (Delta 9); 1-Palmitoylglycerophosphocholine; 1-Palmitoleoylglycerophosphocholine (Delta 9); 1-Stearoylglycerophosphocholine; L-hydroxylysine; 1-Didecanoylglycerophosphoethanolamine (C12:0 Pe); 1-Tridecanoylglycerophosphoethanolamine (C13:0 Pe); 1-Myristoylglycerophosphoethanolamine (C14:0 Pe); 1-Pentadecanoylglycerophosphoethanolamine (C15:0 Pe); 1-Hexadecenoylglycerophosphoethanolamine (C16:1 Pe, Delta 9); 1-Heptadecanoylglycerophosphoethanolamine (C17:0 Pe); 1-Eicosatrienoylglycerophosphoethanolamine (Delta 11, 14, 17), Lpe (20:3); 1-Docosatetraenoyglycerophosphoethanolamine (22:4, Delta 7, 10, 13, 16); 1-Docosahexenoylglyceroethanolamine (Delta 4, 7, 10, 13, 16, 19), Lpe (22:6); 2-Linoleoylglycerophosphoethanolamine; 1-Arachidonoyl-Sn-Glycero-3-Phosphoethanolamine; 1-Dihomo-Linolenoylglycerophosphoethanolamine (20:3, Delta 8, 11, 14); 1-Linoleoylglycerophosphoethanolamine (Delta 9,12); Pentadecanoyl Thanolamide (C15:0); 1-Oleoylglycerophosphoethanolamine (Delta 9); 1-Palmitoylglycerophosphoethanolamine; 1-Stearoylglycerophosphoethanolamine; Palmitoylethanolamide; Sm (D18:0/24:1), Sphingomyelin; Sm (D18:1/14:0), Sphingomyelin; Sm (D18:1/15:0), Sphingomyelin; Sm (D18:1/16:0), Sphingomyelin; Sm (D18:1/16:1), Sphingomyelin; Sm (D18:1/17:0), Sphingomyelin; Sm (D18:1/18:0), Sphingomyelin; Sm (D18:1/18:1), Sphingomyelin; Sm (D18:1/20:0), Sphingomyelin; Sm (D18:1/20:1), Sphingomyelin; Sm (D18:1/21:0), Sphingomyelin; Sm (D18:1/22:0), Sphingomyelin; Sm (D18:1/22:1), Sphingomyelin; Sm (D18:1/23:0), Sphingomyelin; Sm (D18:0/24:0), Sphingomyelin; Sm (D18:0/25:0), Sphingomyelin; Stearoyl Ethanolamide; C14:0-Ethanolamide, Tetradecanoyl Ethanolamide; Tridecanoyl Thanolamide (C13:0); urocanate; 1-Vaccenoyl-Cholesterol, Cholesterol-Ester (18:1, Delta 11); 1-Linoleoyl-Cholesterol, Cholesterol-Ester (18:2, Delta 9, 12); 1-Gamma-Linolenoyl-Cholesterol, Cholesterol-Ester (18:3, Delta 6, 9, 12); Cholesteryl Arachidonate, Cholesterol-Ester (20:4, Delta 5,8,11,14); 1-Timnodnoyl-Cholesterol, Cholesterol-Ester (20:5, Delta 5,8,11,14,17); Cholesteryl Docosahexanoate, Cholesterol-Ester (22:6, Delta 4,7,10,13,16,19); cis-gondoic acid; lauric acid; (9E)-tetradecenoic acid; hippurate; SM pool; N-acetylgalactosamine; N-acetylneuraminate; phosphatidate-LD-TAG pool; 3alpha,7alpha-dihydroxy-5beta-cholestanate; 3alpha,7alpha,12alpha-trihydroxy-5beta-cholestanate; 5beta-cholestane-3alpha,7alpha,26-triol; 7alpha-hydroxycholest-4-en-3-one; 7alpha,12alpha-dihydroxycholest-4-en-3-one.

Boundary reactions, extracellular, enters the system: 7-Ketolithocholate; 2-oxobutyrate; PPi; NH4+; putrescine; phenylpyruvate; tyramine; 2-hydroxyphenylacetate; succinate semialdehyde; 4-androstene-3,17-dione; 16alpha-hydroxydehydroepiandrosterone; 5alpha-androstane-3,17-dione; 5alpha-androstane-3alpha,17beta-diol; 2-hydroxyestradiol-17beta; 2-methoxyestrone; 2-methoxyestradiol-17beta; 21-hydroxyallopregnanolone; 11-deoxycortisol; 11-deoxycorticosterone; pregnenolone; allopregnanolone; 17alpha-hydroxyprogesterone; 17alpha-hydroxypregnenolone; 5alpha-pregnane-3,20-dione; pregnenolone sulfate; 17alpha-hydroxypregnenolone sulfate; (18R)-HEPE; 5(S)-HEPE; 5,15-DiHETE; 15-deoxy-prostaglandin J2; 11-dehydro-thromboxane B2; tryptamine; N-methylsalsolinol; sphingosine; hexadecenoylcarnitine(9); 5,10-methylene-THF; protoporphyrin; quinonoid dihydrobiopterin; selenomethionine; N1-acetylspermidine; calcitriol; cocaine; Dopamine-4-O-Glucuronide; Dopamine-3-O-Glucuronide; 5-S-glutathionyl-dopamine; GD3; glucosylceramide pool; GM3; GD2; GD1a; 12-Dehydrocholic acid; 12-Oxodeoxycholic acid; 12oxo-3alpha,7alpha-Dihydroxy-5beta-cholan-24-oic acid; 3-Dehydrochenodeoxychollyc acid; 7oxo-3alpha-hydroxy-5beta-cholan-24-oic acid; 3-Dehydrocholic acid; 3oxo-7alpha,12alpha-Dihydroxy-5beta-cholan-24-oic acid; 3-dehydro-Deoxycholate; 3-dehydro-Lithocholate; 7-Dehydrochenodeoxycholic acid; 7oxo-3alpha-hydroxy-5beta-cholan-24-oic acid; 7-Dehydrocholic acid; 7-Oxodeoxycholic acid; 7oxo-3alpha,12alpha-Dihydroxy-5beta-cholan-24-oic acid; Cholic acid-24glucuronide, CA-24G; Cholic acid 3-sulfate; Chenodeoxycholic acid-24glucuronide, CDCA-24G; Chenodeoxycholic acid-3glucuronide, CDCA-3G; Coprostanol; Deoxycholic acid-24glucuronide, CDA-24G; Deoxycholic acid-3glucuronide, CDA-3G; Deoxycholic acid 3-sulfate; Glycocholic acid 3-sulfate; Glycochenodeoxycholic acid 3-sulfate; Glycodeoxycholic acid 3-sulfate; Glycoursodeoxycholic acid 3-sulfate; Hyocholic acid-24glucuronide, HCA-24G; Hyocholic acid-6glucuronide, HCA-6G; Hyodeoxycholic acid-24glucuronide, HDCA-24G; Hyodeoxycholic acid-6glucuronide, HDCA-6G; Hyocholic acid; gamma-Muricholate; Isochenodeoxycholic acid; 3beta,7alpha-Dihydroxy-5beta-cholanic acid; Isochenodeoxycholic acid; 3beta,7alpha,12alpha-Trihydroxy-5beta-cholanic acid; Lithocholic acid-24glucuronide, CDCA-24G; Lithocholic acid-3glucuronide, CDCA-3G; Lithocholic acid 3-sulfate; Taurocholic acid 3-sulfate; Taurochenodeoxycholic acid 3-sulfate; Taurodeoxycholic acid 3-sulfate; Taurohyocholic acid; N-(3alpha,6alpha,7alpha-Trihydroxy-5beta-cholan-24-oyl)taurine; Tauroursodeoxycholic acid 3-sulfate; Ursocholic acid; 3alpha,7beta,12alpha-Trihydroxy-5beta-cholan-24-oic acid; 3alpha,7beta,12alpha-Trihydroxy-5beta-cholanic acid; 7beta-Hydroxyisocholic acid; 7-Epicholic acid; Ursodeoxycholic acid 3-sulfate; 2-hydroxy-atorvastatin-acid / ortho-hydroxy-atorvastatin acid; 2-hydroxy-atorvastatin-acyl-glucuronide; 2-hydroxy-atorvastatin-lactone / ortho-hydroxy-atorvastatin lactone; 2-hydroxy-atorvastatin-lactone-glucuronide; 3'-S-hydroxy-pravastatin; 3'-S-hydroxy-pravastatin-tetranor; 3-alpha-iso-pravastatin; 4-hydroxy-atorvastatin-acid / para-hydroxy-atorvastatin acid; 4-hydroxy-atorvastatin-lactone / para-hydroxy-atorvastatin lactone; 3-keto-5,6,-dihydroxy-pravastatin; 5,6-epoxy-3-alpha-iso-pravastatin; 6-epipravastatin; 6'-exomethylene-lovastatin-acid form; 7-hydroxy-3-alpha-iso-pravastatin; acetaminophen/paracetamol; Acetaminophen glucuronide; acetaminophen-glutathione-conjugate; allopurinol; atorvastatin-acid; atorvastatin-lactone; cerivastatin; cerivastatin-M1; cerivastatin-M23; cerivastatin-M24; cyclosporine; desacyl dehydro-pravastatin; fluvastatin; ibuprofen-R; 3'-hydroxy-iso-delta-4',5'-hydroxy acid form of lovastatin; Losartan; lovastatin lactone form; Midazolam; acetaminophen-mercapturate-conjugate/N-acetyl-cysteine-acetaminophen; pitavastatin; pravastatin; pravastatin glucuronide; rosuvastatin; simvastatin lactone form; simvastatin dihydroxy acid form; sulphate-conjugate-acetaminophen; Tacrolimus; triol metabolite of pravastatin; TAG-chylomicron pool; 1,2-diacylglycerol-chylomicron pool; fatty acid-chylomicron pool; 1-acylglycerol-chylomicron pool; 1-acylglycerol-VLDL pool; (10Z)-heptadecenoic acid; (11Z,14Z)-eicosadienoic acid; (11Z,14Z,17Z)-eicosatrienoic acid; (13Z)-eicosenoic acid; (13Z)-octadecenoic acid; (13Z,16Z)-docosadienoic acid; (7Z)-octadecenoic acid; (7Z)-tetradecenoic acid; 10,13,16,19-docosatetraenoic acid; 10,13,16-docosatriynoic acid; 12,15,18,21-tetracosatetraenoic acid; 13,16,19-docosatrienoic acid; 7-palmitoleic acid; 8,11-eicosadienoic acid; 9-eicosenoic acid; 9-heptadecylenic acid; cis-cetoleic acid.

Boundary reactions, extracellular, enters the system: henicosanoic acid; mead acid; nonadecylic acid; physeteric acid; tricosanoic acid; tridecylic acid; ximenic acid; carbonate; fatty acid-LD-PE pool.

Boundary reactions, lysosome, enters the system: cholesterol-ester pool.